Path2Models BMID000000142040: Chloroalkane and chloroalkene degradation
Organism: Thermotoga petrophila (strain RKU-1 / ATCC BAA-488 / DSM 13995)
3 reactions and 4 genes.
The model assigns no subsystems; reactions are grouped by the KEGG pathway of their KEGG reaction, so a group may be only a fragment of its pathway. Arrows are two-way because the pipeline did not curate directions.

1. R05351 (MNXR16035_i), EC 1.1.1.-
   H(+) + NADH(2-) + acetyl-CoA(4-) <=> CoA + oxirane + NAD(+)  (intracellular)
   Genes: Tpet_0107 or Tpet_0508
   KEGG R05351

2. trans-3-Chloro-2-propene-1-ol:NAD+ oxidoreductase (MNXR15972_i), EC 1.1.1.1
   H(+) + NADH(2-) + trans-3-Chloroallyl aldehyde <=> 3-chloroprop-2-en-1-ol + NAD(+)  (intracellular)
   Genes: Tpet_0007 or Tpet_0813
   KEGG R05233

3. cis-3-chloro-2-propene-1-ol:NAD+ oxidoreductase (MNXR15973_i), EC 1.1.1.1
   H(+) + NADH(2-) + cis-3-Chloroallyl aldehyde <=> cis-3-chloroprop-2-en-1-ol + NAD(+)  (intracellular)
   Genes: Tpet_0007 or Tpet_0813
   KEGG R05234

Genes: Tpet_0107, Tpet_0508, Tpet_0007, Tpet_0813